Pathway: Metabolic pathways - Nostoc sp. ATCC 53789 (part 7 of 7)
KEGG pathway nost01100
Organism: Nostoc sp. ATCC 53789 (Prokaryotes > Bacteria > Cyanobacteriota > Nostoc)
The steps and any description are KEGG's general ones. This genome's genes are matched to them by orthology.

Further reactions:
  CDP-diacylglycerol <=> Phosphatidylglycerophosphate. CDP-diacylglycerol + sn-Glycerol 3-phosphate <=> CMP + Phosphatidylglycerophosphate (R01801, EC 2.7.8.5). Catalysed by CDP-diacylglycerol---glycerol-3-phosphate 3-phosphatidyltransferase: GJB62_17115, pgsA (GJB62_23955).
  D-Glucose 6-phosphate <=> D-Glucose. ATP + D-Glucose <=> ADP + D-Glucose 6-phosphate (R00299, EC 2.7.1.2). Catalysed by glucokinase: GJB62_07765; glucokinase: GJB62_03760, GJB62_06180.
  D-Glucose 6-phosphate <=> D-Fructose 6-phosphate (R00771, EC 5.3.1.9). Catalysed by glucose-6-phosphate isomerase: GJB62_18440.
  Glutathione <=> Cys-Gly. Glutathione + H2O <=> Cys-Gly + L-Glutamate (R00494, EC 3.4.19.13). Catalysed by gamma-glutamyltranspeptidase / glutathione hydrolase: ggt (GJB62_23755).
  Cys-Gly <=> Glycine + L-Cysteine. Cys-Gly + H2O <=> L-Cysteine + Glycine (R00899, EC 3.4.11.1, 3.4.11.2). Catalysed by leucyl aminopeptidase: GJB62_00460; aminopeptidase N: GJB62_24400.
  Glutathione <=> (5-L-Glutamyl)-L-amino acid. Glutathione + L-Amino acid <=> Cys-Gly + (5-L-Glutamyl)-L-amino acid (R01262, EC 2.3.2.2). Catalysed by gamma-glutamyltranspeptidase / glutathione hydrolase: ggt.
  Glutathione <=> R-S-Glutathione. RX + Glutathione <=> Halide + R-S-Glutathione (R03522, EC 2.5.1.18). Catalysed by glutathione S-transferase: GJB62_01890, GJB62_07615, GJB62_09835, GJB62_11095, GJB62_13940, GJB62_14780, GJB62_19710, GJB62_22495, GJB62_23385, GJB62_31815.
  R-S-Glutathione <=> R-S-Cysteinylglycine. R-S-Glutathione + H2O <=> R-S-Cysteinylglycine + L-Glutamate (R03916, EC 2.3.2.2). Catalysed by gamma-glutamyltranspeptidase / glutathione hydrolase: ggt.
  R-S-Cysteinylglycine <=> S-Substituted L-cysteine. R-S-Cysteinylglycine + H2O <=> S-Substituted L-cysteine + Glycine (R04951, EC 3.4.11.1, 3.4.11.2). Catalysed by leucyl aminopeptidase: GJB62_00460; aminopeptidase N: GJB62_24400.
  Glutathione disulfide <=> Glutathione. 2 Glutathione + NADP+ <=> Glutathione disulfide + NADPH + H+ (R00115, EC 1.8.1.7). Catalysed by glutathione reductase (NADPH): gorA (GJB62_26505), gor (GJB62_26600).
  Glutathione <=> 5-Oxoproline + Cys-Gly. Glutathione <=> Cys-Gly + 5-Oxoproline (R11861, EC 4.3.2.7). Catalysed by glutathione-specific gamma-glutamylcyclotransferase: GJB62_17295.
  Glutathione disulfide <=> Glutathione. Hydrogen peroxide + 2 Glutathione <=> Glutathione disulfide + 2 H2O (R00274, EC 1.11.1.9). Catalysed by glutathione peroxidase: GJB62_15335.
  Glutathione disulfide <=> Glutathione. 2 Glutathione + ROOH <=> Glutathione disulfide + H2O + ROH (R12578, EC 1.11.1.27). Catalysed by glutathione-dependent peroxiredoxin: GJB62_15350.
  Nitroalkane <=> Nitrite. Ethylnitronate + Oxygen + Reduced FMN <=> Acetaldehyde + Nitrite + FMN + H2O (R00025, EC 1.13.12.16). Catalysed by nitronate monooxygenase: GJB62_30970.
  Peptide <=> L-Proline. Peptide + H2O <=> L-Proline + Peptide (R00135, EC 3.4.11.5). Catalysed by proline iminopeptidase: pip (GJB62_08725).
  4-Hydroxy-2-oxoglutarate <=> Glyoxylate. 4-Hydroxy-2-oxoglutarate <=> Pyruvate + Glyoxylate (R00470, EC 4.1.3.42). Catalysed by 2-dehydro-3-deoxyphosphogluconate aldolase / (4S)-4-hydroxy-2-oxoglutarate aldolase: GJB62_16420.
  L-Asparagine <=> L-Aspartate. L-Asparagine + H2O <=> L-Aspartate + Ammonia (R00485, EC 3.5.1.1). Catalysed by L-asparaginase: GJB62_20950; L-asparaginase / beta-aspartyl-peptidase: GJB62_15065, GJB62_26560.
  L-Asparagine <=> L-Aspartate. ATP + L-Aspartate + L-Glutamine + H2O <=> AMP + Diphosphate + L-Asparagine + L-Glutamate (R00578, EC 6.3.5.4). Catalysed by asparagine synthase (glutamine-hydrolysing): GJB62_05645, GJB62_05665, asnB (GJB62_22955), GJB62_31490, asnB (GJB62_35380).
  ITP <=> IMP. ITP + H2O <=> IMP + Diphosphate (R00720, EC 3.6.1.66). Catalysed by XTP/dITP diphosphohydrolase: rdgB.
  ITP <=> IDP. ATP + IDP <=> ADP + ITP (R00722, EC 2.7.4.6). Catalysed by nucleoside-diphosphate kinase: GJB62_09470.
  Ethanol <=> Acetaldehyde. Ethanol + NAD+ <=> Acetaldehyde + NADH + H+ (R00754, EC 1.1.1.1). Catalysed by S-(hydroxymethyl)glutathione dehydrogenase / alcohol dehydrogenase: GJB62_25320.
  Sucrose 6'-phosphate <=> UDP-glucose. UDP-glucose + D-Fructose 6-phosphate <=> UDP + Sucrose 6'-phosphate (R00766, EC 2.4.1.14). Catalysed by sucrose-phosphate synthase: GJB62_15025.
  D-Sorbitol <=> D-Fructose. D-Sorbitol + NAD+ <=> D-Fructose + NADH + H+ (R00875, EC 1.1.1.14). Catalysed by L-iditol 2-dehydrogenase: GJB62_16470, GJB62_28265.
  Dolichyl phosphate D-mannose <=> GDP-mannose + Dolichyl phosphate. GDP-mannose + Dolichyl phosphate <=> GDP + Dolichyl phosphate D-mannose (R01009, EC 2.4.1.83). Catalysed by dolichol-phosphate mannosyltransferase: GJB62_10230, GJB62_12370, GJB62_19040, GJB62_21720.
  D-Ribose <=> D-Ribose 5-phosphate. ATP + D-Ribose <=> ADP + D-Ribose 5-phosphate (R01051, EC 2.7.1.15). Catalysed by ribokinase: rbsK (GJB62_16370).
  ADP-ribose <=> D-Ribose 5-phosphate. ADP-ribose + H2O <=> AMP + D-Ribose 5-phosphate (R01054, EC 3.6.1.13, 3.6.1.-). Catalysed by ADP-ribose diphosphatase: GJB62_15390, GJB62_29935.
  Histamine <=> L-Histidine. L-Histidine <=> Histamine + CO2 (R01167, EC 4.1.1.22). Catalysed by histidine decarboxylase: GJB62_04505.
  O-Acetyl-L-homoserine <=> L-Homocysteine. O-Acetyl-L-homoserine + Hydrogen sulfide <=> L-Homocysteine + Acetate (R01287, EC 2.5.1.49). Catalysed by O-acetylhomoserine (thiol)-lyase: GJB62_06915.
  Acyl-[acyl-carrier protein] <=> trans-2,3-Dehydroacyl-[acyl-carrier protein]. Acyl-[acyl-carrier protein] + NADP+ <=> trans-2,3-Dehydroacyl-[acyl-carrier protein] + NADPH + H+ (R01404, EC 1.3.1.10). Catalysed by enoyl-[acyl-carrier protein] reductase I: fabI.
  5-Methylcytosine <=> Thymine. 5-Methylcytosine + H2O <=> Thymine + Ammonia (R01411, EC 3.5.4.1). Catalysed by cytosine/creatinine deaminase: GJB62_29960.
  Cob(I)alamin <=> Cobamide coenzyme. ATP + Cob(I)alamin <=> Triphosphate + Cobamide coenzyme (R01492, EC 2.5.1.17). Catalysed by cob(I)alamin adenosyltransferase: GJB62_16155; cob(I)alamin adenosyltransferase: cobO, GJB62_28080.
  Deoxycytidine <=> dCMP. dCMP + H2O <=> Deoxycytidine + Orthophosphate (R01664, EC 3.1.3.5). Catalysed by 5'/3'-nucleotidase: surE.
  Pyridoxal <=> Pyridoxine. Pyridoxine + NADP+ <=> Pyridoxal + NADPH + H+ (R01708, EC 1.1.1.65). Catalysed by pyridoxine 4-dehydrogenase: GJB62_06765.
  Pyridoxal <=> Pyridoxamine. Pyridoxamine + H2O + Oxygen <=> Pyridoxal + Ammonia + Hydrogen peroxide (R01710, EC 1.4.3.5). Catalysed by pyridoxamine 5'-phosphate oxidase: pdxH, GJB62_13795.
  Pyridoxal <=> Pyridoxine. Pyridoxine + Oxygen <=> Pyridoxal + Hydrogen peroxide (R01711, EC 1.4.3.5). Catalysed by pyridoxamine 5'-phosphate oxidase: pdxH, GJB62_13795.
  (R)-S-Lactoylglutathione <=> (R)-Lactate. (R)-S-Lactoylglutathione + H2O <=> Glutathione + (R)-Lactate (R01736, EC 3.1.2.6). Catalysed by hydroxyacylglutathione hydrolase: gloB (GJB62_24460).
  O-Acetyl-L-homoserine <=> L-Homoserine. Acetyl-CoA + L-Homoserine <=> CoA + O-Acetyl-L-homoserine (R01776, EC 2.3.1.31). Catalysed by homoserine O-acetyltransferase/O-succinyltransferase: metX, GJB62_31460.
  O-Acetyl-L-homoserine <=> L-Homocysteine. O-Acetyl-L-homoserine + Thiosulfate + Thioredoxin + H+ <=> L-Homocysteine + Sulfite + Thioredoxin disulfide + Acetate (R02026). Catalysed by O-acetylhomoserine (thiol)-lyase: GJB62_06915.
  Imidazole-4-acetaldehyde <=> Imidazole-4-acetate. Imidazole-4-acetaldehyde + NAD+ + H2O <=> Imidazole-4-acetate + NADH + H+ (R04065, EC 1.2.1.3). Catalysed by aldehyde dehydrogenase (NAD+): GJB62_26920.
  Nicotinamide-beta-riboside <=> Nicotinamide D-ribonucleotide. Nicotinamide D-ribonucleotide + H2O <=> Nicotinamide-beta-riboside + Orthophosphate (R02323, EC 3.1.3.5). Catalysed by 5'/3'-nucleotidase: surE.
  Nicotinamide D-ribonucleotide <=> NAD+. ATP + Nicotinamide D-ribonucleotide <=> Diphosphate + NAD+ (R00137, EC 2.7.7.18). Catalysed by nicotinate-nucleotide adenylyltransferase: nadD, GJB62_08515.
  Bilirubin <=> Biliverdin. Bilirubin + NAD+ <=> Biliverdin + NADH + H+ (R02391, EC 1.3.1.24). Catalysed by biliverdin reductase: GJB62_17415.
  Bilirubin <=> Biliverdin. Bilirubin + NADP+ <=> Biliverdin + NADPH + H+ (R02393, EC 1.3.1.24). Catalysed by biliverdin reductase: GJB62_17415.
  Deoxyuridine <=> dUMP. dUMP + H2O <=> Deoxyuridine + Orthophosphate (R02102, EC 3.1.3.5). Catalysed by 5'/3'-nucleotidase: surE.
  Deoxyuridine <=> Uracil. Deoxyuridine + Orthophosphate <=> Uracil + 2-Deoxy-D-ribose 1-phosphate (R02484, EC 2.4.2.3). Catalysed by uridine phosphorylase: GJB62_29695.
  (R)-S-Lactoylglutathione <=> Methylglyoxal. (R)-S-Lactoylglutathione <=> Glutathione + Methylglyoxal (R02530, EC 4.4.1.5). Catalysed by lactoylglutathione lyase: gloA (GJB62_23300).
  beta-D-Fructose 6-phosphate <=> alpha-D-Glucose 6-phosphate. alpha-D-Glucose 6-phosphate <=> beta-D-Fructose 6-phosphate (R02740, EC 5.3.1.9). Catalysed by glucose-6-phosphate isomerase: GJB62_18440.
  2-Deoxy-D-ribose 5-phosphate <=> D-Glyceraldehyde 3-phosphate. 2-Deoxy-D-ribose 5-phosphate <=> D-Glyceraldehyde 3-phosphate + Acetaldehyde (R01066, EC 4.1.2.4). Catalysed by deoxyribose-phosphate aldolase: deoC (GJB62_20880).
  2-Deoxy-D-ribose 5-phosphate <=> Deoxyribose. 2-Deoxy-D-ribose 5-phosphate + ADP <=> Deoxyribose + ATP (R02750, EC 2.7.1.15). Catalysed by ribokinase: rbsK.
  3-Oxoacyl-[acyl-carrier protein] <=> (3R)-3-Hydroxyacyl-[acyl-carrier protein]. (3R)-3-Hydroxyacyl-[acyl-carrier protein] + NADP+ <=> 3-Oxoacyl-[acyl-carrier protein] + NADPH + H+ (R02767, EC 1.1.1.100). Catalysed by 3-oxoacyl-[acyl-carrier protein] reductase: fabG, GJB62_06310, GJB62_29785.
  (3R)-3-Hydroxyacyl-[acyl-carrier protein] <=> trans-2,3-Dehydroacyl-[acyl-carrier protein]. (3R)-3-Hydroxyacyl-[acyl-carrier protein] <=> trans-2,3-Dehydroacyl-[acyl-carrier protein] + H2O (R10208, EC 4.2.1.59). Catalysed by 3-hydroxyacyl-[acyl-carrier-protein] dehydratase: fabZ.
  UDP-N-acetylmuramoyl-L-alanine <=> UDP-N-acetylmuramoyl-L-alanyl-D-glutamate. ATP + UDP-N-acetylmuramoyl-L-alanine + D-Glutamate <=> ADP + Orthophosphate + UDP-N-acetylmuramoyl-L-alanyl-D-glutamate (R02783, EC 6.3.2.9). Catalysed by UDP-N-acetylmuramoylalanine--D-glutamate ligase: GJB62_20135.
  UDP-N-acetylmuramoyl-L-alanyl-gamma-D-glutamyl-L-lysine <=> UDPMurNAc(oyl-L-Ala-D-gamma-Glu-L-Lys-D-Ala-D-Ala). ATP + UDP-N-acetylmuramoyl-L-alanyl-gamma-D-glutamyl-L-lysine + D-Alanyl-D-alanine <=> ADP + Orthophosphate + UDPMurNAc(oyl-L-Ala-D-gamma-Glu-L-Lys-D-Ala-D-Ala) (R04573, EC 6.3.2.10). Catalysed by UDP-N-acetylmuramoyl-tripeptide--D-alanyl-D-alanine ligase: murF.
  UDPMurNAc(oyl-L-Ala-D-gamma-Glu-L-Lys-D-Ala-D-Ala) <=> MurAc(oyl-L-Ala-D-gamma-Glu-L-Lys-D-Ala-D-Ala)-diphospho-undecaprenol. UDPMurNAc(oyl-L-Ala-D-gamma-Glu-L-Lys-D-Ala-D-Ala) + di-trans,poly-cis-Undecaprenyl phosphate <=> UMP + MurAc(oyl-L-Ala-D-gamma-Glu-L-Lys-D-Ala-D-Ala)-diphospho-undecaprenol (R05629, EC 2.7.8.13). Catalysed by phospho-N-acetylmuramoyl-pentapeptide-transferase: GJB62_18505.
  MurAc(oyl-L-Ala-D-gamma-Glu-L-Lys-D-Ala-D-Ala)-diphospho-undecaprenol <=> Undecaprenyl-diphospho-N-acetylmuramoyl-(N-acetylglucosamine)-L-alanyl-gamma-D-glutamyl-L-lysyl-D-alanyl-D-alanine. MurAc(oyl-L-Ala-D-gamma-Glu-L-Lys-D-Ala-D-Ala)-diphospho-undecaprenol + UDP-N-acetyl-alpha-D-glucosamine <=> Undecaprenyl-diphospho-N-acetylmuramoyl-(N-acetylglucosamine)-L-alanyl-gamma-D-glutamyl-L-lysyl-D-alanyl-D-alanine + UDP (R05662, EC 2.4.1.227). Catalysed by UDP-N-acetylglucosamine--N-acetylmuramyl-(pentapeptide) pyrophosphoryl-undecaprenol N-acetylglucosamine transferase: murG.
  Undecaprenyl-diphospho-N-acetylmuramoyl-(N-acetylglucosamine)-L-alanyl-gamma-D-glutamyl-L-lysyl-D-alanyl-D-alanine <=> Undecaprenyl-diphospho-N-acetylmuramoyl-(N-acetylglucosamine)-L-alanyl-D-isoglutaminyl-L-lysyl-D-alanyl-D-alanine. ATP + Undecaprenyl-diphospho-N-acetylmuramoyl-(N-acetylglucosamine)-L-alanyl-gamma-D-glutamyl-L-lysyl-D-alanyl-D-alanine + Ammonia <=> ADP + Orthophosphate + Undecaprenyl-diphospho-N-acetylmuramoyl-(N-acetylglucosamine)-L-alanyl-D-isoglutaminyl-L-lysyl-D-alanyl-D-alanine (R05030, EC 6.3.5.13). Catalysed by lipid II isoglutaminyl synthase (glutamine-hydrolysing): GJB62_23520; lipid II isoglutaminyl synthase (glutamine-hydrolysing): GJB62_23525.
  XTP <=> Xanthosine 5'-phosphate. XTP + H2O <=> Xanthosine 5'-phosphate + Diphosphate (R02720, EC 3.6.1.66). Catalysed by XTP/dITP diphosphohydrolase: rdgB.
  Pantetheine <=> Pantetheine 4'-phosphate. ATP + Pantetheine <=> ADP + Pantetheine 4'-phosphate (R02971, EC 2.7.1.33). Catalysed by type III pantothenate kinase: GJB62_12780.
  N-Formyl-L-aspartate <=> L-Aspartate. N-Formyl-L-aspartate + H2O <=> Formate + L-Aspartate (R00526, EC 3.5.1.15). Catalysed by aspartoacylase: GJB62_16380, GJB62_23110.
  UDP-N-acetylmuramoyl-L-alanine <=> UDP-N-acetylmuramate. ATP + UDP-N-acetylmuramate + L-Alanine <=> ADP + Orthophosphate + UDP-N-acetylmuramoyl-L-alanine (R03193, EC 6.3.2.8). Catalysed by UDP-N-acetylmuramate--alanine ligase: GJB62_03135.
  4-Trimethylammoniobutanal <=> 4-Trimethylammoniobutanoate. 4-Trimethylammoniobutanal + NAD+ + H2O <=> 4-Trimethylammoniobutanoate + NADH + H+ (R03283, EC 1.2.1.3). Catalysed by aldehyde dehydrogenase (NAD+): GJB62_26920.
  3'-AMP <=> Adenosine. 3'-AMP + H2O <=> Adenosine + Orthophosphate (R01562, EC 3.1.3.6). Catalysed by 5'/3'-nucleotidase: surE.
  3'-UMP <=> Uridine. 3'-UMP + H2O <=> Uridine + Orthophosphate (R01877, EC 3.1.3.6). Catalysed by 5'/3'-nucleotidase: surE.
  Carbamate <=> Carbamoyl phosphate. ATP + Carbamate <=> ADP + Carbamoyl phosphate (R01395, EC 6.3.5.5). Catalysed by carbamoyl-phosphate synthase large subunit: carB; carbamoyl-phosphate synthase small subunit: carA.
  D-Allose 6-phosphate <=> D-Allulose 6-phosphate (R09030, EC 5.3.1.6). Catalysed by ribose 5-phosphate isomerase B: GJB62_20105.
  L-Selenocysteine <=> L-Alanine + Hydrogen selenide. L-Selenocysteine + Reduced acceptor <=> Hydrogen selenide + L-Alanine + Acceptor (R03599, EC 4.4.1.16). Catalysed by cysteine desulfurase / selenocysteine lyase: sufS (GJB62_14310).
  Aminoacetone <=> Methylglyoxal. Aminoacetone + H2O + Oxygen <=> Methylglyoxal + Ammonia + Hydrogen peroxide (R02529, EC 1.4.3.21). Catalysed by primary-amine oxidase: GJB62_12590.
  Glutaminyl-tRNA <=> L-Glutamyl-tRNA(Gln). Glutaminyl-tRNA + L-Glutamate + Orthophosphate + ADP <=> L-Glutamyl-tRNA(Gln) + L-Glutamine + ATP + H2O (R03905, EC 6.3.5.7). Catalysed by aspartyl-tRNA(Asn)/glutamyl-tRNA(Gln) amidotransferase subunit A: GJB62_22520, gatA (GJB62_29325); aspartyl-tRNA(Asn)/glutamyl-tRNA(Gln) amidotransferase subunit B: gatB (GJB62_01950); aspartyl-tRNA(Asn)/glutamyl-tRNA(Gln) amidotransferase subunit C: gatC (GJB62_23370).
  3'-CMP <=> Cytidine. 3'-CMP + H2O <=> Cytidine + Orthophosphate (R02370, EC 3.1.3.6). Catalysed by 5'/3'-nucleotidase: surE.
  5-Hydroxyindoleacetaldehyde <=> 5-Hydroxyindoleacetate. 5-Hydroxyindoleacetaldehyde + NAD+ + H2O <=> 5-Hydroxyindoleacetate + H+ + NADH (R04903, EC 1.2.1.3). Catalysed by aldehyde dehydrogenase (NAD+): GJB62_26920.
  Selenohomocysteine <=> L-Selenomethionine. Selenohomocysteine + 5-Methyltetrahydropteroyltri-L-glutamate <=> L-Selenomethionine + Tetrahydropteroyltri-L-glutamate (R09365, EC 2.1.1.13). Catalysed by 5-methyltetrahydrofolate--homocysteine methyltransferase: metH.
  L-Selenomethionine <=> Selenomethionyl-tRNA(Met). ATP + L-Selenomethionine + tRNA(Met) <=> AMP + Diphosphate + Selenomethionyl-tRNA(Met) (R04773, EC 6.1.1.10). Catalysed by methionyl-tRNA synthetase: GJB62_00435.
  Guanosine 3'-phosphate <=> Guanosine. Guanosine 3'-phosphate + H2O <=> Guanosine + Orthophosphate (R02148, EC 3.1.3.6). Catalysed by 5'/3'-nucleotidase: surE.
  trans-3-Chloroacrylic acid <=> trans-3-Chloroallyl aldehyde. trans-3-Chloroallyl aldehyde + H2O <=> trans-3-Chloroacrylic acid + 2 H+ (R05237, EC 1.2.1.3). Catalysed by aldehyde dehydrogenase (NAD+): GJB62_26920.
  trans-3-Chloroallyl aldehyde <=> trans-3-Chloro-2-propene-1-ol. trans-3-Chloro-2-propene-1-ol + NAD+ <=> trans-3-Chloroallyl aldehyde + NADH + H+ (R05233, EC 1.1.1.1). Catalysed by S-(hydroxymethyl)glutathione dehydrogenase / alcohol dehydrogenase: GJB62_25320.
  cis-3-Chloroacrylic acid <=> cis-3-Chloroallyl aldehyde. cis-3-Chloroallyl aldehyde + H2O <=> cis-3-Chloroacrylic acid + 2 H+ (R05238, EC 1.2.1.3). Catalysed by aldehyde dehydrogenase (NAD+): GJB62_26920.
  cis-3-Chloroallyl aldehyde <=> cis-3-Chloro-2-propene-1-ol. cis-3-Chloro-2-propene-1-ol + NAD+ <=> cis-3-Chloroallyl aldehyde + NADH + H+ (R05234, EC 1.1.1.1). Catalysed by S-(hydroxymethyl)glutathione dehydrogenase / alcohol dehydrogenase: GJB62_25320.
  Chloroacetic acid <=> Chloroacetaldehyde. Chloroacetaldehyde + NAD+ + H2O <=> Chloroacetic acid + NADH + H+ (R05286, EC 1.2.1.3). Catalysed by aldehyde dehydrogenase (NAD+): GJB62_26920.
  Chloroacetic acid <=> Glycolate. Chloroacetic acid + H2O <=> Glycolate + Hydrochloric acid (R05287, EC 3.8.1.2). Catalysed by 2-haloacid dehalogenase: GJB62_15835.
  cis-2-Chloro-4-carboxymethylenebut-2-en-1,4-olide <=> 2-Chloromaleylacetate. cis-2-Chloro-4-carboxymethylenebut-2-en-1,4-olide + H2O <=> 2-Chloromaleylacetate (R05511, EC 3.1.1.45). Catalysed by carboxymethylenebutenolidase: GJB62_03405, GJB62_14850, GJB62_26845, GJB62_27645, GJB62_28150.
  Cobalt-precorrin 3 <=> Cobalt-precorrin 4. Cobalt-precorrin 3 + S-Adenosyl-L-methionine <=> Cobalt-precorrin 4 + S-Adenosyl-L-homocysteine (R05809, EC 2.1.1.131). Catalysed by cobalt-precorrin 5A hydrolase / cobalt-factor III methyltransferase / precorrin-3B C17-methyltransferase: cobJ.
  L-Allothreonine <=> Glycine. L-Allothreonine <=> Glycine + Acetaldehyde (R06171, EC 4.1.2.48). Catalysed by threonine aldolase: GJB62_25300.
  15(S)-HPETE <=> Arachidonate. Arachidonate + Oxygen <=> 15(S)-HPETE (R01593, EC 1.13.11.33). Catalysed by arachidonate 15-lipoxygenase: GJB62_05385, GJB62_25815.
  (R)-Lipoate <=> Lipoyl-AMP. ATP + (R)-Lipoate <=> Diphosphate + Lipoyl-AMP (R07770, EC 6.3.1.20). Catalysed by lipoate---protein ligase: GJB62_07290.
  4-Fluoromuconolactone <=> 2-Maleylacetate. 4-Fluoromuconolactone + H2O <=> 2-Maleylacetate + Hydrofluoric acid (R08121, EC 3.1.1.45). Catalysed by carboxymethylenebutenolidase: GJB62_03405, GJB62_14850, GJB62_26845, GJB62_27645, GJB62_28150.
  Chlorophyll b <=> Chlorophyllide b. Chlorophyllide b + Phytyl diphosphate <=> Chlorophyll b + Diphosphate (R09067, EC 2.5.1.62). Catalysed by chlorophyll/bacteriochlorophyll a synthase: chlG.
  L-Allothreonine <=> L-2-Amino-3-oxobutanoic acid. L-Allothreonine + NADP+ <=> L-2-Amino-3-oxobutanoic acid + NADPH + H+ (R10851, EC 1.1.1.381). Catalysed by 3-hydroxy acid dehydrogenase / malonic semialdehyde reductase: GJB62_25455.
  gamma-L-Glutamyl-L-2-aminobutyrate <=> Ophthalmate. ATP + gamma-L-Glutamyl-L-2-aminobutyrate + Glycine <=> ADP + Orthophosphate + Ophthalmate (R10994, EC 6.3.2.3). Catalysed by glutathione synthase: gshB.
  (R)-Lipoate <=> Enzyme N6-(lipoyl)lysine. ATP + (R)-Lipoate + [Lipoyl-carrier protein]-L-lysine <=> Protein N6-(lipoyl)lysine + AMP + Diphosphate (R11143, EC 6.3.1.20). Catalysed by lipoate---protein ligase: GJB62_07290.
  Acyl-[acyl-carrier protein] <=> Acyl phosphate. Acyl-[acyl-carrier protein] + Orthophosphate <=> Acyl phosphate + Acyl-carrier protein (R12240, EC 2.3.1.274). Catalysed by phosphate acyltransferase: plsX (GJB62_00470).
  (R)-Lipoate <=> Lipoylprotein. ATP + (R)-Lipoate + Glycine cleavage system H <=> Lipoylprotein + AMP + Diphosphate (R12433, EC 6.3.1.20). Catalysed by lipoate---protein ligase: GJB62_07290.
  Dihydrolipoate <=> Dihydrolipoyl-AMP. ATP + Dihydrolipoate <=> Dihydrolipoyl-AMP + Diphosphate (R12434). Catalysed by lipoate---protein ligase: GJB62_07290.
  Acyl-[acyl-carrier protein] + Malonyl-[acyl-carrier protein] <=> 3-Oxoacyl-[acyl-carrier protein] + CO2 + Acyl-carrier protein (R02768, EC 2.3.1.179). Catalysed by 3-oxoacyl-[acyl-carrier-protein] synthase II: GJB62_16875, fabF.

Other genes on the map:
  GJB62_07820: acyl-CoA desaturase [K00507; EC 1.14.19.1]
  GJB62_14245: allophycocyanin [K02092]
  apcB (GJB62_14250): (GenBank) allophycocyanin subunit beta [K02093]
  GJB62_14255: photosystem I reaction center subunit XII [K02094]
  GJB62_26730: allophycocyanin [K02095]
  GJB62_14240: photosystem I reaction center subunit X [K02096]
  apcB (GJB62_15175): (GenBank) allophycocyanin subunit beta [K02097]
  GJB62_14205: F0F1 ATP synthase subunit A [K02108]
  GJB62_14190: F0F1 ATP synthase subunit B [K02109]
  GJB62_14195: F0F1 ATP synthase subunit B' [K02109]
  atpE (GJB62_14200): (GenBank) ATP synthase F0 subunit C [K02110]
  atpA (GJB62_14180): (GenBank) F0F1 ATP synthase subunit alpha [K02111; EC 7.1.2.2, 7.2.2.1]
  atpD (GJB62_20460): (GenBank) F0F1 ATP synthase subunit beta [K02112; EC 7.1.2.2, 7.2.2.1]
  GJB62_14185: F0F1 ATP synthase subunit delta [K02113]
  GJB62_20465: F0F1 ATP synthase subunit epsilon [K02114]
  GJB62_14175: F0F1 ATP synthase subunit gamma [K02115]
  ctaD (GJB62_03725): (GenBank) cytochrome c oxidase subunit I [K02274; EC 7.1.1.9]
  ctaD (GJB62_11920): (GenBank) cytochrome c oxidase subunit I [K02274; EC 7.1.1.9]
  ctaD (GJB62_23430): (GenBank) cytochrome c oxidase subunit I [K02274; EC 7.1.1.9]
  GJB62_29215: cytochrome c oxidase subunit I [K02274; EC 7.1.1.9]
  GJB62_03730: cytochrome C oxidase subunit II [K02275; EC 7.1.1.9]
  GJB62_11925: cytochrome C oxidase subunit II [K02275; EC 7.1.1.9]
  GJB62_23435: cytochrome c oxidase subunit II [K02275; EC 7.1.1.9]
  GJB62_29220: cytochrome c oxidase subunit II [K02275; EC 7.1.1.9]
  GJB62_03720: heme-copper oxidase subunit III [K02276; EC 7.1.1.9]
  GJB62_11915: heme-copper oxidase subunit III [K02276; EC 7.1.1.9]
  GJB62_23425: heme-copper oxidase subunit III [K02276; EC 7.1.1.9]
  GJB62_29210: heme-copper oxidase subunit III [K02276; EC 7.1.1.9]
  GJB62_02690: phycocyanin subunit alpha [K02284]
  cpcA (GJB62_15905): (GenBank) phycocyanin subunit alpha [K02284]
  GJB62_02685: phycocyanin subunit beta [K02285]
  GJB62_15910: phycocyanin subunit beta [K02285]
  GJB62_15895: photosystem I reaction center subunit XII [K02286]
  GJB62_15900: photosystem I reaction center subunit XII [K02286]
  GJB62_15890: photosystem I reaction center subunit XII [K02287]
  GJB62_15885: HEAT repeat domain-containing protein [K02288; EC 4.4.1.32]
  GJB62_15880: HEAT repeat domain-containing protein [K02289; EC 4.4.1.32]
  GJB62_17860: phycobilisome rod-core linker polypeptide CpcG [K02290]
  GJB62_29355: glucosamine-6-phosphate deaminase [K02564; EC 3.5.99.6]
  GJB62_00630: apocytochrome f [K02634]
  GJB62_03855: cytochrome b6 [K02635]
  GJB62_03850: cytochrome b6-f complex subunit IV [K02637]
  GJB62_24250: plastocyanin [K02638]
  GJB62_00885: 2Fe-2S iron-sulfur cluster binding domain-containing protein [K02639]
  GJB62_03490: 2Fe-2S iron-sulfur cluster binding domain-containing protein [K02639]
  GJB62_05255: 2Fe-2S iron-sulfur cluster binding domain-containing protein [K02639]
  GJB62_12405: 2Fe-2S iron-sulfur cluster binding domain-containing protein [K02639]
  GJB62_17420: 2Fe-2S iron-sulfur cluster binding domain-containing protein [K02639]
  GJB62_29160: 2Fe-2S iron-sulfur cluster binding domain-containing protein [K02639]
  petG (GJB62_08205): (GenBank) cytochrome b6-f complex subunit PetG [K02640]
  GJB62_23980: ferredoxin-NADP reductase [K02641; EC 1.18.1.2]
  GJB62_13900: hypothetical protein [K02642]
  petM (GJB62_19335): (GenBank) cytochrome b6-f complex subunit PetM [K02643]
  GJB62_10870: Photosystem I reaction center subunit II [K02692]
  GJB62_18490: photosystem I reaction center subunit IV [K02693]
  GJB62_18130: Photosystem I reaction center subunit III [K02694]
  GJB62_11810: photosystem I reaction center subunit VIII [K02696]
  GJB62_18135: photosystem I reaction center subunit IX [K02697]
  psaK (GJB62_21975): (GenBank) photosystem I reaction center subunit PsaK [K02698]
  psaK (GJB62_28375): (GenBank) photosystem I reaction center subunit PsaK [K02698]
  GJB62_18140: photosystem I reaction center protein subunit XI [K02699]
  GJB62_14800: photosystem I reaction center subunit XII [K02700]
  GJB62_17950: Photosystem I protein [K02702]
  psbB (GJB62_22640): (GenBank) photosystem II chlorophyll-binding protein CP47 [K02704]
  psbC (GJB62_16855): (GenBank) photosystem II 44 kDa subunit reaction center protein [K02705]
  psbE (GJB62_11830): (GenBank) cytochrome b559 subunit alpha [K02707]
  GJB62_11825: cytochrome b559 subunit beta [K02708]
  psbH (GJB62_18570): (GenBank) photosystem II reaction center protein PsbH [K02709]
  GJB62_10720: photosystem II reaction center protein I [K02710]
  GJB62_11815: photosystem II reaction center protein J [K02711]
  GJB62_04025: photosystem II reaction center protein K [K02712]
  GJB62_11820: photosystem II reaction center protein L [K02713]
  GJB62_04015: photosystem II reaction center protein M [K02714]
  GJB62_14380: Photosystem II manganese-stabilizing polypeptide [K02716]
  GJB62_11990: photosystem II oxygen evolving complex protein PsbP [K02717]
  GJB62_22645: photosystem II reaction center protein T [K02718]
  psbU (GJB62_21575): (GenBank) photosystem II complex extrinsic protein PsbU [K02719]
  GJB62_24255: cytochrome c-550 [K02720]
  GJB62_10495: Photosystem II reaction center X protein [K02722]
  GJB62_08145: photosystem II protein Y [K02723]
  psbZ (GJB62_03980): (GenBank) photosystem II reaction center protein PsbZ [K02724]
  GJB62_00775: penicillin-binding protein 2 [K03587; EC 3.4.16.4]
  petN (GJB62_05070): (GenBank) cytochrome b6-f complex subunit PetN [K03689]
  GJB62_13555: NAD(P)-binding protein [K03885; EC 1.6.5.9]
  GJB62_16755: NAD(P)-binding protein [K03885; EC 1.6.5.9]
  GJB62_18175: PBP1A family penicillin-binding protein [K05366; EC 2.4.99.28, 3.4.16.4]
  pbpC (GJB62_28795): (GenBank) penicillin-binding protein 1C [K05367; EC 2.4.99.28]
  GJB62_17835: bleomycin hydrolase [K05376]
  GJB62_17840: bleomycin hydrolase [K05377]
  GJB62_06480: photosystem I reaction center subunit XII [K05380]
  GJB62_06495: CpeR family transcriptional regulator [K05381]
  GJB62_06485: phycobiliprotein lyase [K05382]
  GJB62_06490: chorismate-binding protein [K05383]
  GJB62_17815: HEAT repeat domain-containing protein [K05384]
  GJB62_17795: phycocyanin operon protein Y [K05385]
  GJB62_17830: HEAT repeat domain-containing protein [K05386]
  mrdA (GJB62_21255): (GenBank) penicillin-binding protein 2 [K05515; EC 3.4.16.4]
  mrdA (GJB62_21260): (GenBank) penicillin-binding protein 2 [K05515; EC 3.4.16.4]
  dacB (GJB62_28240): (GenBank) D-alanyl-D-alanine carboxypeptidase/D-alanyl-D-alanine-endopeptidase [K07259; EC 3.4.16.4, 3.4.21.-]
  GJB62_21265: D-alanyl-D-alanine carboxypeptidase [K07260; EC 3.4.17.14]
  psb27 (GJB62_09135): (GenBank) photosystem II protein Psb27 [K08902]
  GJB62_18520: photosystem II reaction center protein Psb28 [K08903]
  GJB62_01345: c-type cytochrome [K08906]
  GJB62_24245: c-type cytochrome [K08906]
  GJB62_29120: c-type cytochrome [K08906]

Modules complete in this genome:
  Lysine biosynthesis, DAP aminotransferase pathway, aspartate => lysine (M00527)
  Tocopherol/tocotorienol biosynthesis, homogentisate + phytyl/geranylgeranyl-PP => tocopherol/tocotorienol (M00112)
  Cysteine biosynthesis, serine => cysteine (M00021)
  Tryptophan biosynthesis, chorismate => tryptophan (M00023)
  C10-C20 isoprenoid biosynthesis, bacteria (M00364)
  Ornithine biosynthesis, glutamate => ornithine (M00028)
  De novo purine biosynthesis, PRPP + glutamine => IMP (M00048)
  Adenine ribonucleotide biosynthesis, IMP => ADP,ATP (M00049)
  Guanine ribonucleotide biosynthesis, IMP => GDP,GTP (M00050)
  Pyrimidine ribonucleotide biosynthesis, UMP => UDP/UTP,CDP/CTP (M00052)
  beta-Oxidation, acyl-CoA synthesis (M00086)
  NAD(P)H:quinone oxidoreductase, chloroplasts and cyanobacteria (M00145)
  Citrate cycle, first carbon oxidation, oxaloacetate => 2-oxoglutarate (M00010)
  Glycolysis, core module involving three-carbon compounds (M00002)
  Pentose phosphate pathway (Pentose phosphate cycle) (M00004)
  PRPP biosynthesis, ribose-5P => PRPP (M00005)
  Pentose phosphate pathway, oxidative phase, glucose-6P => ribulose-5P (M00006)
  Glycolysis (Embden-Meyerhof pathway), glucose => pyruvate (M00001)
  NAD biosynthesis, aspartate => quinolinate => NAD (M00115)
  Pentose phosphate pathway, non-oxidative phase, fructose-6P => ribose-5P (M00007)
  Proline biosynthesis, glutamate => proline (M00015)
  Threonine biosynthesis, aspartate => homoserine => threonine (M00018)
  Coenzyme A biosynthesis, pantothenate => CoA (M00120)
  Heme biosynthesis, plants and bacteria, glutamate => heme (M00121)
  C5 isoprenoid biosynthesis, non-mevalonate pathway (M00096)
  Lycopene biosynthesis, geranylgeranyl-PP => lycopene (M00097)
  Acylglycerol degradation (M00098)
  Assimilatory sulfate reduction, sulfate => H2S (M00176)
  Cytochrome c oxidase, prokaryotes (M00155)
  UDP-Glc biosynthesis, Glc => UDP-Glc (M00549)
  Glycine cleavage system (M00621)
  Assimilatory nitrate reduction, nitrate => ammonia (M00531)
  Trehalose biosynthesis, D-glucose-1P => trehalose (M00565)
  F-type ATPase, prokaryotes and chloroplasts (M00157)
  Cytochrome b6f complex (M00162)
  Leucine biosynthesis, 2-oxoisovalerate => 2-oxoisocaproate (M00432)
  Fatty acid biosynthesis, initiation (M00082)
  Fatty acid biosynthesis, elongation (M00083)
  Photosystem II (M00161)
  CAM (Crassulacean acid metabolism), dark (M00168)
  Pyruvate oxidation, pyruvate => acetyl-CoA (M00307)
  Photosystem I (M00163)
  Reductive pentose phosphate cycle (Calvin cycle) (M00165)
  Nitrogen fixation, nitrogen => ammonia (M00175)
  Arginine biosynthesis, ornithine => arginine (M00844)
  dTDP-L-Rha biosynthesis, Glc-1P => dTDP-L-Rha (M00793)
  Glycogen biosynthesis, glucose-1P => glycogen/starch (M00854)
  Lipoic acid biosynthesis, plants and bacteria, octanoyl-ACP => dihydrolipoyl-E2/H (M00881)
  Molybdenum cofactor biosynthesis, GTP => molybdenum cofactor (M00880)
  Proline degradation, proline => glutamate (M00970)
  Phylloquinone biosynthesis, chorismate (+ phytyl-PP) => phylloquinol (M00932)
  UDP-GlcNAc biosynthesis, prokaryotes, Fru-6P => UDP-GlcNAc (M00909)
  Adenine ribonucleotide degradation, AMP => Urate (M00958)
  Biotin biosynthesis, BioU pathway, pimeloyl-ACP/CoA => biotin (M00950)
  UDP-MurNAc biosynthesis, Fru-6P => UDP-MurNAc (M00995)
  GDP-L-Fuc biosynthesis, GDP-Man => GDP-L-Fuc (M01016)
  PreQ1 biosynthesis, GTP => 7-Aminomethyl-7-deazaguanine (M00988)
  Ornithine-ammonia cycle (M00978)
  Zeaxanthin biosynthesis, lycopene => beta-carotene => zeaxanthin (M01045)
  GDP-Man biosynthesis, Fru-6P => GDP-Man (M01000)
